# Cardiolipin Biosynthesis CL(18:0/16:0/16:1(9Z)/16:0) (SMP0078127, PW079143)

Organism: Bos taurus
Category: Metabolic

## Summary
Cardiolipin (CL) is an important component of the inner mitochondrial membrane where it constitutes about 20% of the total lipid composition. It is essential for the optimal function of numerous enzymes that are involved in mitochondrial energy metabolism. (Wikipedia) Cardiolipin biosynthesis occurs mainly in the mitochondria, but there also exists an alternative synthesis route for CDP-diacylglycerol that takes place in the endoplasmic reticulum. This second route may supplement this pathway. All membrane-localized enzymes are coloured dark green in the image. First, dihydroxyacetone phosphate (or glycerone phosphate) from glycolysis is used by the cytosolic enzyme glycerol-3-phosphate dehydrogenase [NAD(+)] to synthesize sn-glycerol 3-phosphate. Second, the mitochondrial outer membrane enzyme glycerol-3-phosphate acyltransferase esterifies an acyl-group to the sn-1 position of sn-glycerol 3-phosphate to form 1-acyl-sn-glycerol 3-phosphate (lysophosphatidic acid or LPA). Third, the enzyme 1-acyl-sn-glycerol-3-phosphate acyltransferase converts LPA into phosphatidic acid (PA or 1,2-diacyl-sn-glycerol 3-phosphate) by esterifying an acyl-group to the sn-2 position of the glycerol backbone. PA is then transferred to the inner mitochondrial membrane to continue cardiolipin synthesis. Fourth, magnesium-dependent phosphatidate cytidylyltransferase catalyzes the conversion of PA into CDP-diacylglycerol. Fifth, CDP-diacylglycerol--glycerol-3-phosphate 3-phosphatidyltransferase synthesizes phosphatidylglycerophosphate (PGP). Sixth, phosphatidylglycerophosphatase and protein-tyrosine phosphatase dephosphorylates PGP to form phosphatidylglycerol (PG). Last, cardiolipin synthase catalyzes the synthesis of cardiolipin by transferring a phosphatidyl group from a second CDP-diacylglycerol to PG. It requires a divalent metal cation cofactor.

## Proteins
Glycerol-3-phosphate dehydrogenase [NAD(+)], cytoplasmic (GPD1, Q5EA88); Phosphatidate cytidylyltransferase 2 (CDS2, A0JNC1); Dihydroxyacetone phosphate acyltransferase (GNPAT, A4IF87); CDP-diacylglycerol--glycerol-3-phosphate 3-phosphatidyltransferase, mitochondrial (PGS1, Q2KJ28); CRLS1 protein (CRLS1, A5PJS7); Protein tyrosine phosphatase, mitochondrial 1 (PTPMT1, Q2NKZ7); 1-acyl-sn-glycerol-3-phosphate acyltransferase delta (AGPAT4, Q5E9R2)

## Metabolites
CDP-DG(16:1(9Z)/16:0); CDP-DG(18:0/16:0); CL(18:0/16:0/16:1(9Z)/16:0); Coenzyme A; Cytidine monophosphate; Cytidine triphosphate; Dihydroxyacetone phosphate; Glycerol 3-phosphate; Hydrogen Ion; LPA(18:0/0:0); NAD; NADH; PA(18:0/16:0); PG(18:0/16:0); PGP(18:0/16:0); Palmityl-CoA; Phosphate; Pyrophosphate; Stearoyl-CoA; Water

## Reactions and transport
1. NADH + Dihydroxyacetone phosphate + Hydrogen Ion => NAD + Glycerol 3-phosphate; enzyme: Glycerol-3-phosphate dehydrogenase [NAD(+)], cytoplasmic (GPD1)
2. Stearoyl-CoA + Glycerol 3-phosphate => Coenzyme A + LPA(18:0/0:0); enzyme: Dihydroxyacetone phosphate acyltransferase (GNPAT)
3. LPA(18:0/0:0) + Palmityl-CoA => Coenzyme A + PA(18:0/16:0); enzyme: 1-acyl-sn-glycerol-3-phosphate acyltransferase delta (AGPAT4)
4. Transport: PA(18:0/16:0) [Mitochondrial Outer Membrane] => PA(18:0/16:0) [Mitochondrial Inner Membrane]
5. Cytidine triphosphate + PA(18:0/16:0) => Pyrophosphate + CDP-DG(18:0/16:0); enzyme: Phosphatidate cytidylyltransferase 2 (CDS2); EC 2.7.7.41
6. CDP-DG(18:0/16:0) + Glycerol 3-phosphate => Cytidine monophosphate + PGP(18:0/16:0); enzyme: CDP-diacylglycerol--glycerol-3-phosphate 3-phosphatidyltransferase, mitochondrial (PGS1); EC 2.7.8.5
7. Water + PGP(18:0/16:0) => PG(18:0/16:0) + Phosphate; enzyme: Protein tyrosine phosphatase, mitochondrial 1 (PTPMT1)
8. PG(18:0/16:0) + CDP-DG(16:1(9Z)/16:0) => Cytidine monophosphate + CL(18:0/16:0/16:1(9Z)/16:0); enzyme: CRLS1 protein (CRLS1)

## Linked pathways
Glycolysis via Dihydroxyacetone phosphate